Lactobacillus harbinensis DSM 16991 (Tjmoutinho/Lactobacillus): Reactions with no subsystem (part 1 of 2)
Organism: Schleiferilactobacillus harbinensis DSM 16991
284 reactions and 213 genes.

1. N-Acyl-L-aspartate amidohydrolase (rxn00390_c), EC 3.5.1.15
   H2O + N-Acyl-L-aspartate <=> L-Aspartate + Carboxylic acid  (cytosol)
   Genes: 1122147_._4_._peg_._2796

2. aminopeptidase (rxn12637_c), EC 3.4.13.18
   H2O + gly-asp-L <=> Glycine + L-Aspartate  (cytosol)
   Genes: 1122147_._4_._peg_._827 or 1122147_._4_._peg_._1074

3. Gly-Phe aminopeptidase (rxn12846_c), EC 3.4.11.2
   H2O + Gly-Phe <=> Glycine + L-Phenylalanine  (cytosol)
   Genes: 1122147_._4_._peg_._827 or 1122147_._4_._peg_._1074

4. aminopeptidase (rxn12641_c), EC 3.4.13.18
   H2O + L-alanylglycine <=> Glycine + L-Alanine  (cytosol)
   Genes: 1122147_._4_._peg_._827 or 1122147_._4_._peg_._1074

5. Gly-Try aminopeptidase (rxn12847_c), EC 3.4.11.2
   H2O + Gly-Tyr <=> Glycine + L-Tyrosine  (cytosol)
   Genes: 1122147_._4_._peg_._827 or 1122147_._4_._peg_._1074

6. aminopeptidase (rxn12646_c), EC 3.4.13.18
   H2O + Gly-Gln <=> Glycine + L-Glutamine  (cytosol)
   Genes: 1122147_._4_._peg_._827 or 1122147_._4_._peg_._1074

7. Gly-Cys aminopeptidase (rxn12844_c), EC 3.4.11.2
   H2O + Gly-Cys <=> Glycine + L-Cysteine  (cytosol)
   Genes: 1122147_._4_._peg_._827 or 1122147_._4_._peg_._1074

8. methionyl aminopeptidase (rxn12634_c)
   H2O + gly-glu-L <=> L-Glutamate + Glycine  (cytosol)
   Genes: 1122147_._4_._peg_._827 or 1122147_._4_._peg_._1074

9. 10-Formyltetrahydrofolate:L-glutamate ligase (ADP-forming) (rxn01210_c), EC 6.3.2.12, 6.3.2.17
   ATP + L-Glutamate + 10-Formyltetrahydrofolate => ADP + Phosphate + H+ + 10-Formyl-THF-L-glutamate  (cytosol)
   Genes: 1122147_._4_._peg_._2033 and 1122147_._4_._peg_._2033

10. methionyl aminopeptidase (rxn12640_c)
   H2O + ala-L-glu-L <=> L-Glutamate + L-Alanine  (cytosol)
   Genes: 1122147_._4_._peg_._827 or 1122147_._4_._peg_._1074

11. 4-Hydroxy-L-glutamate:2-oxoglutarate aminotransferase (rxn02339_c), EC 2.6.1.23
   2-Oxoglutarate + 4-Hydroxy-L-glutamate <=> L-Glutamate + 4-Hydroxy-2-oxoglutarate  (cytosol)
   Genes: 1122147_._4_._peg_._1190 or 1122147_._4_._peg_._227

12. ATP:L-glutamate 1-phosphotransferase (rxn00181_c), EC 2.7.2.13
   ATP + L-Glutamate + H+ <=> ADP + L-Glutamyl 1-phosphate  (cytosol)
   Genes: 1122147_._4_._peg_._943

13. GramPositiveBiomass auto biomass (bio1)
   41.2914 ATP + 0.00793966 NAD + 0.00793966 NADP + 0.00793966 CoA + 0.00793966 FAD + 0.00793966 Pyridoxal phosphate + 0.00793966 S-Adenosyl-L-methionine + 0.261005 L-Glutamate + 0.00793966 Heme + 0.00793966 Mn2+ + 0.409331 Glycine + 0.00793966 Zn2+ + 0.267561 L-Alanine + 0.0424026 GTP + 0.323695 L-Lysine + 0.148326 L-Aspartate + 0.00793966 GSH + 0.00793966 Sulfate + 0.193398 L-Arginine + 0.0261242 CTP + 0.261005 L-Glutamine + 0.216753 L-Serine + 0.00793966 TPP + 0.00793966 Cu2+ + 0.113498 L-Methionine + 0.0282247 UTP + 0.00793966 Ca2+ + 0.0544956 L-Tryptophan + 0.176189 L-Phenylalanine + 41.257 H+ + 0.11104 L-Tyrosine + 0.056954 L-Cysteine + 0.00793966 Tetrahydrofolate + 0.00793966 Cl- + 0.34746 L-Leucine + 0.0126086 dATP + 0.00793966 Putrescine + 0.0819482 L-Histidine + 0.161028 L-Proline + 0.148326 L-Asparagine + 0.00793966 Co2+ + 0.307716 L-Valine + 0.186842 L-Threonine + 0.00793966 Calomide + 0.00793966 10-Formyltetrahydrofolate + 0.00793966 K+ + 0.00793966 Riboflavin + 0.0142639 dGTP + 0.00793966 Mg + 0.00793966 Spermidine + 0.270429 L-Isoleucine + 0.00793966 5-Methyltetrahydrofolate + 0.0142639 dCTP + 0.0126086 TTP + 0.00793966 Siroheme + 0.00180606 Bactoprenyl diphosphate + 0.00793966 Fe2+ + 0.00793966 fe3 + 0.00180606 tcam + 0.00793966 ACP + 0.00793966 2-Demethylmenaquinone 8 + 0.00793966 Menaquinone 8 + 0.00858713 phosphatidylethanolamine dioctadecanoyl + 0.00858713 Phosphatidylglycerol dioctadecanoyl + 0.00793966 Ubiquinone-8 + 0.00180606 Peptidoglycan polymer (n subunits) + 0.00180606 glycerol teichoic acid (n=45), linked, unsubstituted + 0.00180606 glycerol teichoic acid (n=45), linked, D-ala substituted + 0.00180606 glycerol teichoic acid (n=45), linked, glucose substituted + 0.00858713 Diisoheptadecanoylphosphatidylethanolamine + 0.00858713 Dianteisoheptadecanoylphosphatidylethanolamine + 0.00858713 Diisoheptadecanoylphosphatidylglycerol + 0.00858713 Dianteisoheptadecanoylphosphatidylglycerol + 0.00180606 Stearoyllipoteichoic acid (n=24), linked, unsubstituted + 0.00180606 Isoheptadecanoyllipoteichoic acid (n=24), linked, unsubstituted + 0.00180606 Anteisoheptadecanoyllipoteichoic acid (n=24), linked, unsubstituted + 0.00180606 Stearoyllipoteichoic acid (n=24), linked, glucose substituted + 0.00180606 Isoheptadecanoyllipoteichoic acid (n=24), linked, glucose substituted + 0.00180606 Anteisoheptadecanoyllipoteichoic acid (n=24), linked, glucose substituted + 0.00180606 Stearoyllipoteichoic acid (n=24), linked, N-acetyl-D-glucosamine + 0.00180606 Isoheptadecanoyllipoteichoic acid (n=24), linked, N-acetyl-D-glucosamine + 0.00180606 Anteisoheptadecanoyllipoteichoic acid (n=24), linked, N-acetyl-D-glucosamine + 0.00180606 Stearoyllipoteichoic acid (n=24), linked, D-alanine substituted + 0.00180606 Isoheptadecanoyllipoteichoic acid (n=24), linked, D-alanine substituted + 0.00180606 Anteisoheptadecanoyllipoteichoic acid (n=24), linked, D-alanine substituted + 0.00858713 Stearoylcardiolipin (B. subtilis) + 0.00858713 Isoheptadecanoylcardiolipin (B. subtilis) + 0.00858713 Anteisoheptadecanoylcardiolipin (B. subtilis) + Protein biosynthesis + DNA replication + RNA transcription => 45.354 H2O + 41.257 ADP + 41.2491 Phosphate + 0.184891 PPi + 0.00793966 Dimethylbenzimidazole + 0.00793966 Cobinamide + Biomass + 0.00793966 apo-ACP + 0.00722423 Peptidoglycan polymer (n-1 subunits)  (cytosol)

14. Peptidoglycan subunit synthesis (rxn10199_c)
   Undecaprenyl-diphospho-N-acetylmuramoyl--N-acetylglucosamine-L-ala-D-glu-meso-2-6-diaminopimeloyl-D-ala-D-ala + Peptidoglycan polymer (n-1 subunits) <=> Bactoprenyl diphosphate + Peptidoglycan polymer (n subunits)  (cytosol)
   Genes: 1122147_._4_._peg_._1838 or 1122147_._4_._peg_._2443 or 1122147_._4_._peg_._2455 or 1122147_._4_._peg_._304

15. Teichoic acid (glucose substituted) export (rxn10195_c), EC 3.6.3.40
   Prenol-45n teichoic acid-glucose substituted + Peptidoglycan polymer (n-1 subunits) => H+ + Undecaprenylphosphate + glycerol teichoic acid (n=45), linked, glucose substituted  (cytosol)

16. Teichoic acid (unsubstituted) export (rxn10194_c), EC 3.6.3.40
   Prenol-45n teichoic acid + Peptidoglycan polymer (n-1 subunits) => H+ + Undecaprenylphosphate + glycerol teichoic acid (n=45), linked, unsubstituted  (cytosol)

17. Teichoic acid (D-alanine substituted) export (rxn10196_c), EC 3.6.3.40
   Prenol-45n teichoic acid-alanine substituted + Peptidoglycan polymer (n-1 subunits) => H+ + Undecaprenylphosphate + glycerol teichoic acid (n=45), linked, D-ala substituted  (cytosol)

18. methionyl aminopeptidase (rxn12644_c)
   H2O + ala-L-Thr-L <=> L-Alanine + L-Threonine  (cytosol)
   Genes: 1122147_._4_._peg_._827 or 1122147_._4_._peg_._1074

19. aminopeptidase (rxn12639_c), EC 3.4.13.18
   H2O + Ala-Gln <=> L-Alanine + L-Glutamine  (cytosol)
   Genes: 1122147_._4_._peg_._827 or 1122147_._4_._peg_._1074

20. aminopeptidase (rxn12633_c), EC 3.4.13.18
   H2O + ala-L-asp-L <=> L-Alanine + L-Aspartate  (cytosol)
   Genes: 1122147_._4_._peg_._827 or 1122147_._4_._peg_._1074

21. aminopeptidase (rxn12642_c), EC 3.4.13.18
   H2O + Ala-His <=> L-Alanine + L-Histidine  (cytosol)
   Genes: 1122147_._4_._peg_._827 or 1122147_._4_._peg_._1074

22. methionyl aminopeptidase (rxn12636_c)
   H2O + H+ + met-L-ala-L <=> L-Alanine + L-Methionine  (cytosol)
   Genes: 1122147_._4_._peg_._827 or 1122147_._4_._peg_._1074

23. aminopeptidase (rxn12635_c), EC 3.4.13.18
   H2O + Gly-Met <=> Glycine + L-Methionine  (cytosol)
   Genes: 1122147_._4_._peg_._827 or 1122147_._4_._peg_._1074

24. Gly-Leu aminopeptidase (rxn12845_c), EC 3.4.11.2
   H2O + Gly-Leu <=> Glycine + L-Leucine  (cytosol)
   Genes: 1122147_._4_._peg_._827 or 1122147_._4_._peg_._1074

25. Glycodeoxycholate amidohydrolase (rxn03094_c), EC 3.5.1.24
   H2O + Glycodeoxycholate <=> Glycine + Deoxycholate  (cytosol)
   Genes: 1122147_._4_._peg_._3109

26. methionyl aminopeptidase (rxn12645_c)
   H2O + gly-asn-L <=> Glycine + L-Asparagine  (cytosol)
   Genes: 1122147_._4_._peg_._827 or 1122147_._4_._peg_._1074

27. Taurodeoxycholate amidohydrolase (rxn03095_c), EC 3.5.1.24
   H2O + Taurodeoxycholate <=> Taurine + Deoxycholate  (cytosol)
   Genes: 1122147_._4_._peg_._3109

28. N(alpha)-Benzyloxycarbonyl-L-leucine urethanehydrolase (rxn01854_c), EC 3.5.1.64
   H2O + H+ + N(alpha)-Benzyloxycarbonyl-L-leucine <=> CO2 + L-Leucine + Phenylcarbinol  (cytosol)
   Genes: 1122147_._4_._peg_._154

29. thiazole phosphate synthesis (rxn09310_c)
   ATP + L-Tyrosine + L-Cysteine + 1-deoxy-D-xylulose5-phosphate => H2O + CO2 + PPi + AMP + L-Alanine + 2 H+ + 4-Methyl-5--2-phosphoethyl-thiazole + 4-Hydroxy-benzylalcohol  (cytosol)
   Genes: 1122147_._4_._peg_._1999

30. O-Acylcarnitine acylhydrolase (rxn06062_c), EC 3.1.1.28
   H2O + O-Acylcarnitine <=> Carboxylic acid + H+ + Carnitine  (cytosol)
   Genes: 1122147_._4_._peg_._887

31. palmitoyl-lipoteichoic acid synthesis (n=24), linked, glucose substituted (rxn10298_c), EC 2.4.1.52
   24 UDP-glucose + Palmitoyllipoteichoic acid (n=24), linked, unsubstituted <=> 24 UDP + Palmitoyllipoteichoic acid (n=24), linked, glucose substituted  (cytosol)
   Genes: 1122147_._4_._peg_._1779

32. FACOAL160(ISO) (rxn05250_c), EC 6.2.1.3
   ATP + CoA + fa6 => PPi + AMP + fa6coa  (cytosol)
   Genes: 1122147_._4_._peg_._456

33. 14-methyl-pentadecanoyl-ACP:[acyl-carrier-protein] transferase (rxn05456_c), EC 2.3.1.0
   CoA + 2 H+ + 14-methyl-pentadecanoyl-ACP <=> fa6coa + ACP  (cytosol)
   Genes: 1122147_._4_._peg_._438

34. [Acyl-carrier-protein] acetyltransferase (rxn05457_c)
   CoA + Myristoyl-ACP <=> Myristoyl-CoA + ACP  (cytosol)
   Genes: 1122147_._4_._peg_._438

35. stearyl-ACP:[acyl-carrier-protein] transferase (rxn05459_c), EC 2.3.1.3
   CoA + H+ + Octodecanoyl-ACP <=> strcoa + ACP  (cytosol)
   Genes: 1122147_._4_._peg_._438

36. 13-methyl-tetra-decanoyl-ACP:[acyl-carrier-protein] transferase (rxn05453_c), EC 2.3.1.0
   CoA + 2 H+ + 13-methyl-tetra-decanoyl-ACP <=> fa3coa + ACP  (cytosol)
   Genes: 1122147_._4_._peg_._438

37. 2-methylbutanoyl-CoA:[acyl-carrier-protein] transferase (rxn05358_c), EC 2.3.1.0
   2-Methylbutyryl-CoA + ACP <=> CoA + H+ + 2-methylbutyryl-ACP  (cytosol)
   Genes: 1122147_._4_._peg_._438

38. 4-methyl-3-oxo-hexanoyl-ACP:malonyl-[acyl-carrier-protein] C-acyltransferase (decarboxylating) (rxn05359_c), EC 2.3.1.0
   Malonyl-acyl-carrierprotein- + 2-methylbutyryl-ACP => CO2 + ACP + 4-methyl-3-oxo-hexanoyl-ACP  (cytosol)
   Genes: 1122147_._4_._peg_._436 and 1122147_._4_._peg_._441

39. 2-methylpropionyl-CoA:[acyl-carrier-protein] transferase (rxn05408_c), EC 2.3.1.0
   Isobutyryl-CoA + ACP <=> CoA + H+ + isobutyryl-ACP  (cytosol)
   Genes: 1122147_._4_._peg_._438

40. 2-methylpropionyl-ACP:malonyl-[acyl-carrier-protein] C-acyltransferase (decarboxylating) (rxn05409_c), EC 2.3.1.0
   Malonyl-acyl-carrierprotein- + isobutyryl-ACP => CO2 + ACP + 4-methyl-3-oxo-pentanoyl-ACP  (cytosol)
   Genes: 1122147_._4_._peg_._436 and 1122147_._4_._peg_._441

41. 14-methyl-hexa-decanoyl-ACP:[acyl-carrier-protein] transferase (rxn05452_c), EC 2.3.1.0
   CoA + 2 H+ + 14-methyl-hexa-decanoyl-ACP <=> fa12coa + ACP  (cytosol)
   Genes: 1122147_._4_._peg_._438

42. anteisoheptadecanoyl-glycerol-3-phosphate O-acyltransferase (rxn10206_c), EC 2.3.1.15
   Glycerol-3-phosphate + fa12coa => CoA + 1-anteisoheptadecanoyl-sn-glycerol 3-phosphate  (cytosol)

43. anteisoheptadecanoyl-1-acylglycerol-3-phosphate O-acyltransferase (rxn10215_c), EC 2.3.1.51
   fa12coa + 1-anteisoheptadecanoyl-sn-glycerol 3-phosphate => CoA + H+ + 1,2-dianteisoheptadecanoyl-sn-glycerol 3-phosphate  (cytosol)

44. anteisoheptadecanoyl-phosphatidate cytidylyltransferase (rxn10221_c), EC 2.7.7.41
   CTP + 1,2-dianteisoheptadecanoyl-sn-glycerol 3-phosphate <=> PPi + H+ + CDP-1,2-dianteisoheptadecanoylglycerol  (cytosol)
   Genes: 1122147_._4_._peg_._1321

45. anteisoheptadecanoyl-CDPdiacylglycerol:sn-glycerol-3-phosphate 3-phosphatidyltransferase (rxn10260_c), EC 2.7.8.5
   Glycerol-3-phosphate + CDP-1,2-dianteisoheptadecanoylglycerol <=> CMP + Dianteisoheptadecanoylphosphatidylglycerophosphate  (cytosol)
   Genes: 1122147_._4_._peg_._899

46. anteisoheptadecanoyl-Phosphatidylglycerophosphate phosphohydrolase (rxn10266_c), EC 3.1.3.27
   H2O + Dianteisoheptadecanoylphosphatidylglycerophosphate => Phosphate + H+ + Dianteisoheptadecanoylphosphatidylglycerol  (cytosol)

47. anteisoheptadecanoyl-cardiolipin synthase (rxn10338_c)
   2 Dianteisoheptadecanoylphosphatidylglycerol => Glycerol + Anteisoheptadecanoylcardiolipin (B. subtilis)  (cytosol)

48. anteisoheptadecanoyl-CDPdiacylglycerol-serine O-phosphatidyltransferase (rxn10227_c), EC 2.7.8.8
   L-Serine + CDP-1,2-dianteisoheptadecanoylglycerol => CMP + 2 H+ + Dianteisoheptadecanoylphosphatidylserine  (cytosol)

49. anteisoheptadecanoyl-phosphatidylserine decarboxylase (rxn10233_c), EC 4.1.1.65
   2 H+ + Dianteisoheptadecanoylphosphatidylserine => CO2 + Dianteisoheptadecanoylphosphatidylethanolamine  (cytosol)

50. anteisoheptadecanoyl-Diacylglycerol kinase (rxn10254_c), EC 2.7.1.107
   ADP + 1,2-dianteisoheptadecanoyl-sn-glycerol 3-phosphate => ATP + 1,2-Dianteisoheptadecanoyl-sn-glycerol  (cytosol)

51. anteisoheptadecanoyl-UDP-glucosyltransferase (monoglucosyl) (rxn10284_c)
   UDP-glucose + 1,2-Dianteisoheptadecanoyl-sn-glycerol => UDP + Monoglucosyl-1,2 dianteisoheptadecanoylglycerol  (cytosol)

52. anteisoheptadecanoyl-UDP-glucosyltransferase (diglucosyl) (rxn10275_c)
   UDP-glucose + Monoglucosyl-1,2 dianteisoheptadecanoylglycerol => UDP + Diglucosyl-1,2 dianteisoheptadecanoylglycerol  (cytosol)

53. anteisoheptadecanoyl-lipoteichoic acid synthesis (n=24), linked, unsubstituted (rxn10293_c), EC 2.7.8.12
   24 CDPglycerol + Diglucosyl-1,2 dianteisoheptadecanoylglycerol => 24 CMP + 24 H+ + Anteisoheptadecanoyllipoteichoic acid (n=24), linked, unsubstituted  (cytosol)

54. anteisoheptadecanoyl-lipoteichoic acid synthesis (n=24), linked, glucose substituted (rxn10302_c), EC 2.4.1.52
   24 UDP-glucose + Anteisoheptadecanoyllipoteichoic acid (n=24), linked, unsubstituted <=> 24 UDP + Anteisoheptadecanoyllipoteichoic acid (n=24), linked, glucose substituted  (cytosol)
   Genes: 1122147_._4_._peg_._1779

55. anteisoheptadecanoyl-lipoteichoic acid synthesis (n=24), unlinked, D-alanine substituted (rxn10320_c)
   24 ATP + 24 D-Alanine + Anteisoheptadecanoyllipoteichoic acid (n=24), linked, unsubstituted => 24 PPi + 24 AMP + 48 H+ + Anteisoheptadecanoyllipoteichoic acid (n=24), linked, D-alanine substituted  (cytosol)
   Genes: 1122147_._4_._peg_._1728

56. anteisoheptadecanoyl-lipoteichoic acid synthesis (n=24), linked, N-acetylglucosamine substituted (rxn10311_c), EC 2.7.8.-
   24 UDP-N-acetylglucosamine + Anteisoheptadecanoyllipoteichoic acid (n=24), linked, unsubstituted => 24 UDP + Anteisoheptadecanoyllipoteichoic acid (n=24), linked, N-acetyl-D-glucosamine  (cytosol)

57. 12-methyl-tetra-decanoyl-ACP:[acyl-carrier-protein] transferase (rxn05451_c), EC 2.3.1.0
   CoA + 2 H+ + 12-methyl-tetra-decanoyl-ACP <=> fa4coa + ACP  (cytosol)
   Genes: 1122147_._4_._peg_._438

58. 12-methyl-tridecanoyl-ACP:[acyl-carrier-protein] transferase (rxn05455_c), EC 2.3.1.0
   CoA + 2 H+ + 12-methyl-tridecanoyl-ACP <=> fa1coa + ACP  (cytosol)
   Genes: 1122147_._4_._peg_._438

59. 15-methyl-hexa-decanoyl-ACP:[acyl-carrier-protein] transferase (rxn05454_c), EC 2.3.1.0
   CoA + 2 H+ + 15-methyl-hexa-decanoyl-ACP <=> fa11coa + ACP  (cytosol)
   Genes: 1122147_._4_._peg_._438

60. isoheptadecanoyl-glycerol-3-phosphate O-acyltransferase (rxn10205_c), EC 2.3.1.15
   Glycerol-3-phosphate + fa11coa => CoA + 1-isoheptadecanoyl-sn-glycerol 3-phosphate  (cytosol)

61. isoheptadecanoyl-1-acylglycerol-3-phosphate O-acyltransferase (rxn10214_c), EC 2.3.1.51
   fa11coa + 1-isoheptadecanoyl-sn-glycerol 3-phosphate => CoA + H+ + 1,2-diisoheptadecanoyl-sn-glycerol 3-phosphate  (cytosol)

62. isoheptadecanoyl-phosphatidate cytidylyltransferase (rxn10220_c), EC 2.7.7.41
   CTP + 1,2-diisoheptadecanoyl-sn-glycerol 3-phosphate <=> PPi + H+ + CDP-1,2-diisoheptadecanoylglycerol  (cytosol)
   Genes: 1122147_._4_._peg_._1321

63. isoheptadecanoyl-CDPdiacylglycerol:sn-glycerol-3-phosphate 3-phosphatidyltransferase (rxn10259_c), EC 2.7.8.5
   Glycerol-3-phosphate + CDP-1,2-diisoheptadecanoylglycerol <=> CMP + Diisoheptadecanoylphosphatidylglycerophosphate  (cytosol)
   Genes: 1122147_._4_._peg_._899

64. isoheptadecanoyl-Phosphatidylglycerophosphate phosphohydrolase (rxn10265_c), EC 3.1.3.27
   H2O + Diisoheptadecanoylphosphatidylglycerophosphate => Phosphate + H+ + Diisoheptadecanoylphosphatidylglycerol  (cytosol)

65. isoheptadecanoyl-cardiolipin synthase (rxn10337_c)
   2 Diisoheptadecanoylphosphatidylglycerol => Glycerol + Isoheptadecanoylcardiolipin (B. subtilis)  (cytosol)

66. isoheptadecanoyl-CDPdiacylglycerol-serine O-phosphatidyltransferase (rxn10226_c), EC 2.7.8.8
   L-Serine + CDP-1,2-diisoheptadecanoylglycerol => CMP + 2 H+ + Diisoheptadecanoylphosphatidylserine  (cytosol)

67. isoheptadecanoyl-phosphatidylserine decarboxylase (rxn10232_c), EC 4.1.1.65
   2 H+ + Diisoheptadecanoylphosphatidylserine => CO2 + Diisoheptadecanoylphosphatidylethanolamine  (cytosol)

68. isoheptadecanoyl-Diacylglycerol kinase (rxn10253_c), EC 2.7.1.107
   ADP + 1,2-diisoheptadecanoyl-sn-glycerol 3-phosphate => ATP + 1,2-Diisoheptadecanoyl-sn-glycerol  (cytosol)

69. isoheptadecanoyl-UDP-glucosyltransferase (monoglucosyl) (rxn10283_c)
   UDP-glucose + 1,2-Diisoheptadecanoyl-sn-glycerol => UDP + Monoglucosyl-1,2 diisoheptadecanoylglycerol  (cytosol)

70. isoheptadecanoyl-UDP-glucosyltransferase (diglucosyl) (rxn10274_c)
   UDP-glucose + Monoglucosyl-1,2 diisoheptadecanoylglycerol => UDP + Diglucosyl-1,2 diisoheptadecanoylglycerol  (cytosol)

71. isoheptadecanoyl-lipoteichoic acid synthesis (n=24), linked, unsubstituted (rxn10292_c), EC 2.7.8.12
   24 CDPglycerol + Diglucosyl-1,2 diisoheptadecanoylglycerol => 24 CMP + 24 H+ + Isoheptadecanoyllipoteichoic acid (n=24), linked, unsubstituted  (cytosol)

72. isoheptadecanoyl-lipoteichoic acid synthesis (n=24), linked, glucose substituted (rxn10301_c), EC 2.4.1.52
   24 UDP-glucose + Isoheptadecanoyllipoteichoic acid (n=24), linked, unsubstituted <=> 24 UDP + Isoheptadecanoyllipoteichoic acid (n=24), linked, glucose substituted  (cytosol)
   Genes: 1122147_._4_._peg_._1779

73. isoheptadecanoyl-lipoteichoic acid synthesis (n=24), unlinked, D-alanine substituted (rxn10319_c)
   24 ATP + 24 D-Alanine + Isoheptadecanoyllipoteichoic acid (n=24), linked, unsubstituted => 24 PPi + 24 AMP + 48 H+ + Isoheptadecanoyllipoteichoic acid (n=24), linked, D-alanine substituted  (cytosol)
   Genes: 1122147_._4_._peg_._1728

74. isoheptadecanoyl-lipoteichoic acid synthesis (n=24), linked, N-acetylglucosamine substituted (rxn10310_c), EC 2.7.8.-
   24 UDP-N-acetylglucosamine + Isoheptadecanoyllipoteichoic acid (n=24), linked, unsubstituted => 24 UDP + Isoheptadecanoyllipoteichoic acid (n=24), linked, N-acetyl-D-glucosamine  (cytosol)

75. 3-methylbutanoyl-CoA:[acyl-carrier-protein] transferase (rxn05383_c), EC 2.3.1.0
   Isovaleryl-CoA + ACP <=> CoA + H+ + isovaleryl-ACP  (cytosol)
   Genes: 1122147_._4_._peg_._438

76. 3-methylbutanoyl-ACP:malonyl-[acyl-carrier-protein] C-acyltransferase (decarboxylating) (rxn05384_c), EC 2.3.1.0
   Malonyl-acyl-carrierprotein- + isovaleryl-ACP => CO2 + ACP + 5-methyl-3-oxo-hexanoyl-ACP  (cytosol)
   Genes: 1122147_._4_._peg_._436 and 1122147_._4_._peg_._441

77. 5-methyl-3-oxo-hexanoyl-ACP:NADP+ oxidoreductase (rxn05385_c), EC 1.1.1.0
   NADPH + H+ + 5-methyl-3-oxo-hexanoyl-ACP => NADP + 5-methyl-3-hydroxy-hexanoyl-ACP  (cytosol)

78. 5-methyl-3-hydroxy-hexanoyl-ACP hydro-lyase (rxn05386_c), EC 4.2.1.0
   5-methyl-3-hydroxy-hexanoyl-ACP => H2O + 5-methyl-trans-hex-2-enoyl-ACP  (cytosol)

79. 5-methyl-trans-hex-2-enoyl-ACP:NAD+ oxidoreductase (A-specific) (rxn05439_c), EC 1.3.1.0
   NADH + H+ + 5-methyl-trans-hex-2-enoyl-ACP => NAD + 5-methyl-hexanoyl-ACP  (cytosol)
   Genes: 1122147_._4_._peg_._447

80. 5-methyl-hexanoyl-ACP:malonyl-[acyl-carrier-protein] C-acyltransferase (decarboxylating) (rxn05388_c), EC 2.3.1.0
   Malonyl-acyl-carrierprotein- + 5-methyl-hexanoyl-ACP => CO2 + ACP + 7-methyl-3-oxo-octanoyl-ACP  (cytosol)
   Genes: 1122147_._4_._peg_._436 and 1122147_._4_._peg_._441

81. 7-methyl-3-oxo-octanoyl-ACP:NADP+ oxidoreductase (rxn05389_c), EC 1.1.1.0
   NADPH + H+ + 7-methyl-3-oxo-octanoyl-ACP => NADP + 7-methyl-3-hydroxy-octanoyl-ACP  (cytosol)

82. 7-methyl-3-hydroxy-octanoyl-ACP hydro-lyase (rxn05390_c), EC 4.2.1.0
   7-methyl-3-hydroxy-octanoyl-ACP => H2O + 7-methyl-trans-oct-2-enoyl-ACP  (cytosol)

83. 7-methyl-trans-oct-2-enoyl-ACP:NAD+ oxidoreductase (A-specific) (rxn05440_c), EC 1.3.1.0
   NADH + H+ + 7-methyl-trans-oct-2-enoyl-ACP => NAD + 7-methyl-octanoyl-ACP  (cytosol)
   Genes: 1122147_._4_._peg_._447

84. 7-methyl-octanoyl-ACP:malonyl-[acyl-carrier-protein] C-acyltransferase (decarboxylating) (rxn05392_c), EC 2.3.1.0
   Malonyl-acyl-carrierprotein- + 7-methyl-octanoyl-ACP => CO2 + ACP + 9-methyl-3-oxo-decanoyl-ACP  (cytosol)
   Genes: 1122147_._4_._peg_._436 and 1122147_._4_._peg_._441

85. 9-methyl-3-oxo-decanoyl-ACP:NADP+ oxidoreductase (rxn05393_c), EC 1.1.1.0
   NADPH + H+ + 9-methyl-3-oxo-decanoyl-ACP => NADP + 9-methyl-3-hydroxy-decanoyl-ACP  (cytosol)

86. 9-methyl-3-hydroxy-decanoyl-ACP hydro-lyase (rxn05394_c), EC 4.2.1.0
   9-methyl-3-hydroxy-decanoyl-ACP => H2O + 9-methyl-trans-dec-2-enoyl-ACP  (cytosol)

87. 9-methyl-trans-dec-2-enoyl-ACP:NAD+ oxidoreductase (A-specific) (rxn05441_c), EC 1.3.1.0
   NADH + H+ + 9-methyl-trans-dec-2-enoyl-ACP => NAD + 9-methyl-decanoyl-ACP  (cytosol)
   Genes: 1122147_._4_._peg_._447

88. 9-methyl-decanoyl-ACP:malonyl-[acyl-carrier-protein] C-acyltransferase (decarboxylating) (rxn05396_c), EC 2.3.1.0
   Malonyl-acyl-carrierprotein- + 9-methyl-decanoyl-ACP => CO2 + ACP + 11-methyl-3-oxo-dodecanoyl-ACP  (cytosol)
   Genes: 1122147_._4_._peg_._436 and 1122147_._4_._peg_._441

89. 11-methyl-3-oxo-dodecanoyl-ACP:NADP+ oxidoreductase (rxn05397_c), EC 1.1.1.0
   NADPH + H+ + 11-methyl-3-oxo-dodecanoyl-ACP => NADP + 11-methyl-3-hydroxy-dodecanoyl-ACP  (cytosol)

90. 11-methyl-3-hydroxy-dodecanoyl-ACP hydro-lyase (rxn05398_c), EC 4.2.1.0
   11-methyl-3-hydroxy-dodecanoyl-ACP => H2O + 11-methyl-trans-dodec-2-enoyl-ACP  (cytosol)

91. 11-methyl-trans-dodec-2-enoyl-ACP:NAD+ oxidoreductase (A-specific) (rxn05442_c), EC 1.3.1.0
   NADH + H+ + 11-methyl-trans-dodec-2-enoyl-ACP => NAD + 11-methyl-dodecanoyl-ACP  (cytosol)
   Genes: 1122147_._4_._peg_._447

92. 11-methyl-dodecanoyl-ACP:malonyl-[acyl-carrier-protein] C-acyltransferase (decarboxylating) (rxn05400_c), EC 2.3.1.0
   Malonyl-acyl-carrierprotein- + 11-methyl-dodecanoyl-ACP => CO2 + ACP + 13-methyl-3-oxo-tetra-decanoyl-ACP  (cytosol)
   Genes: 1122147_._4_._peg_._436 and 1122147_._4_._peg_._441

93. 13-methyl-3-oxo-tetra-decanoyl-ACP:NADP+ oxidoreductase (rxn05401_c), EC 1.1.1.0
   NADPH + H+ + 13-methyl-3-oxo-tetra-decanoyl-ACP => NADP + 13-methyl-3-hydroxy-tetra-decanoyl-ACP  (cytosol)

94. 13-methyl-3-hydroxy-tetra-decanoyl-ACP hydro-lyase (rxn05402_c), EC 4.2.1.0
   13-methyl-3-hydroxy-tetra-decanoyl-ACP => H2O + 13-methyl-trans-tetra-dec-2-enoyl-ACP  (cytosol)

95. 13-methyl-trans-tetra-dec-2-enoyl-ACP:NAD+ oxidoreductase (A-specific) (rxn05443_c), EC 1.3.1.0
   NADH + H+ + 13-methyl-trans-tetra-dec-2-enoyl-ACP => NAD + 13-methyl-tetra-decanoyl-ACP  (cytosol)
   Genes: 1122147_._4_._peg_._447

96. 13-methyl-tetra-decanoyl-ACP:malonyl-[acyl-carrier-protein] C-acyltransferase (decarboxylating) (rxn05404_c), EC 2.3.1.0
   Malonyl-acyl-carrierprotein- + 13-methyl-tetra-decanoyl-ACP => CO2 + ACP + 15-methyl-3-oxo-hexa-decanoyl-ACP  (cytosol)
   Genes: 1122147_._4_._peg_._436 and 1122147_._4_._peg_._441

97. 15-methyl-3-oxo-hexa-decanoyl-ACP:NADP+ oxidoreductase (rxn05405_c), EC 1.1.1.0
   NADPH + H+ + 15-methyl-3-oxo-hexa-decanoyl-ACP => NADP + 15-methyl-3-hydroxy-hexa-decanoyl-ACP  (cytosol)

98. 15-methyl-3-hydroxy-hexa-decanoyl-ACP hydro-lyase (rxn05406_c), EC 4.2.1.0
   15-methyl-3-hydroxy-hexa-decanoyl-ACP => H2O + 15-methyl-trans-hexa-dec-2-enoyl-ACP  (cytosol)

99. 15-methyl-trans-hexa-dec-2-enoyl-ACP:NAD+ oxidoreductase (A-specific) (rxn05444_c), EC 1.3.1.0
   NADH + H+ + 15-methyl-trans-hexa-dec-2-enoyl-ACP => NAD + 15-methyl-hexa-decanoyl-ACP  (cytosol)
   Genes: 1122147_._4_._peg_._447

100. 4-methyl-3-oxo-hexanoyl-ACP:NADP+ oxidoreductase (rxn05360_c), EC 1.1.1.0
   NADPH + H+ + 4-methyl-3-oxo-hexanoyl-ACP => NADP + 4-methyl-3-hydroxy-hexanoyl-ACP  (cytosol)

101. 4-methyl-3-hydroxy-hexanoyl-ACP hydro-lyase (rxn05361_c), EC 4.2.1.0
   4-methyl-3-hydroxy-hexanoyl-ACP => H2O + 4-methyl-trans-hex-2-enoyl-ACP  (cytosol)

102. 4-methyl-trans-hex-2-enoyl-ACP:NAD+ oxidoreductase (A-specific) (rxn05433_c), EC 1.3.1.0
   NADH + H+ + 4-methyl-trans-hex-2-enoyl-ACP => NAD + 4-methyl-hexanoyl-ACP  (cytosol)
   Genes: 1122147_._4_._peg_._447

103. 4-methyl-hexanoyl-ACP:malonyl-[acyl-carrier-protein] C-acyltransferase (decarboxylating) (rxn05363_c), EC 2.3.1.0
   Malonyl-acyl-carrierprotein- + 4-methyl-hexanoyl-ACP => CO2 + ACP + 6-methyl-3-oxo-octanoyl-ACP  (cytosol)
   Genes: 1122147_._4_._peg_._436 and 1122147_._4_._peg_._441

104. 6-methyl-3-oxo-octanoyl-ACP:NADP+ oxidoreductase (rxn05364_c), EC 1.1.1.0
   NADPH + H+ + 6-methyl-3-oxo-octanoyl-ACP => NADP + 6-methyl-3-hydroxy-octanoyl-ACP  (cytosol)

105. 6-methyl-3-hydroxy-octanoyl-ACP hydro-lyase (rxn05365_c), EC 4.2.1.0
   6-methyl-3-hydroxy-octanoyl-ACP => H2O + 6-methyl-trans-oct-2-enoyl-ACP  (cytosol)

106. 6-methyl-trans-oct-2-enoyl-ACP:NAD+ oxidoreductase (A-specific) (rxn05434_c), EC 1.3.1.0
   NADH + H+ + 6-methyl-trans-oct-2-enoyl-ACP => NAD + 6-methyl-octanoyl-ACP  (cytosol)
   Genes: 1122147_._4_._peg_._447

107. 6-methyl-octanoyl-ACP:malonyl-[acyl-carrier-protein] C-acyltransferase (decarboxylating) (rxn05367_c), EC 2.3.1.0
   Malonyl-acyl-carrierprotein- + 6-methyl-octanoyl-ACP => CO2 + ACP + 8-methyl-3-oxo-decanoyl-ACP  (cytosol)
   Genes: 1122147_._4_._peg_._436 and 1122147_._4_._peg_._441

108. 8-methyl-3-oxo-decanoyl-ACP:NADP+ oxidoreductase (rxn05368_c), EC 1.1.1.0
   NADPH + H+ + 8-methyl-3-oxo-decanoyl-ACP => NADP + 8-methyl-3-hydroxy-decanoyl-ACP  (cytosol)

109. 8-methyl-3-hydroxy-decanoyl-ACP hydro-lyase (rxn05369_c), EC 4.2.1.0
   8-methyl-3-hydroxy-decanoyl-ACP => H2O + 8-methyl-trans-dec-2-enoyl-ACP  (cytosol)

110. 8-methyl-trans-dec-2-enoyl-ACP:NAD+ oxidoreductase (A-specific) (rxn05435_c), EC 1.3.1.0
   NADH + H+ + 8-methyl-trans-dec-2-enoyl-ACP => NAD + 8-methyl-decanoyl-ACP  (cytosol)
   Genes: 1122147_._4_._peg_._447

111. 8-methyl-decanoyl-ACP:malonyl-[acyl-carrier-protein] C-acyltransferase (decarboxylating) (rxn05371_c), EC 2.3.1.0
   Malonyl-acyl-carrierprotein- + 8-methyl-decanoyl-ACP => CO2 + ACP + 10-methyl-3-oxo-dodecanoyl-ACP  (cytosol)
   Genes: 1122147_._4_._peg_._436 and 1122147_._4_._peg_._441

112. 10-methyl-3-oxo-dodecanoyl-ACP:NADP+ oxidoreductase (rxn05372_c), EC 1.1.1.0
   NADPH + H+ + 10-methyl-3-oxo-dodecanoyl-ACP => NADP + 10-methyl-3-hydroxy-dodecanoyl-ACP  (cytosol)

113. 10-methyl-3-hydroxy-dodecanoyl-ACP hydro-lyase (rxn05373_c), EC 4.2.1.0
   10-methyl-3-hydroxy-dodecanoyl-ACP => H2O + 10-methyl-trans-dodec-2-enoyl-ACP  (cytosol)

114. 10-methyl-trans-dodec-2-enoyl-ACP:NAD+ oxidoreductase (A-specific) (rxn05436_c), EC 1.3.1.0
   NADH + H+ + 10-methyl-trans-dodec-2-enoyl-ACP => NAD + 10-methyl-dodecanoyl-ACP  (cytosol)
   Genes: 1122147_._4_._peg_._447

115. 10-methyl-dodecanoyl-ACP:malonyl-[acyl-carrier-protein] C-acyltransferase (decarboxylating) (rxn05375_c), EC 2.3.1.0
   Malonyl-acyl-carrierprotein- + 10-methyl-dodecanoyl-ACP => CO2 + ACP + 12-methyl-3-oxo-tetra-decanoyl-ACP  (cytosol)
   Genes: 1122147_._4_._peg_._436 and 1122147_._4_._peg_._441

116. 12-methyl-3-oxo-tetra-decanoyl-ACP:NADP+ oxidoreductase (rxn05376_c), EC 1.1.1.0
   NADPH + H+ + 12-methyl-3-oxo-tetra-decanoyl-ACP => NADP + 12-methyl-3-hydroxy-tetra-decanoyl-ACP  (cytosol)

117. 12-methyl-3-hydroxy-tetra-decanoyl-ACP hydro-lyase (rxn05377_c), EC 4.2.1.0
   12-methyl-3-hydroxy-tetra-decanoyl-ACP => H2O + 12-methyl-trans-tetra-dec-2-enoyl-ACP  (cytosol)

118. 12-methyl-trans-tetra-dec-2-enoyl-ACP:NAD+ oxidoreductase (A-specific) (rxn05437_c), EC 1.3.1.0
   NADH + H+ + 12-methyl-trans-tetra-dec-2-enoyl-ACP => NAD + 12-methyl-tetra-decanoyl-ACP  (cytosol)
   Genes: 1122147_._4_._peg_._447

119. 12-methyl-tetra-decanoyl-ACP:malonyl-[acyl-carrier-protein] C-acyltransferase (decarboxylating) (rxn05379_c), EC 2.3.1.0
   Malonyl-acyl-carrierprotein- + 12-methyl-tetra-decanoyl-ACP => CO2 + ACP + 14-methyl-3-oxo-hexa-decanoyl-ACP  (cytosol)
   Genes: 1122147_._4_._peg_._436 and 1122147_._4_._peg_._441

120. 14-methyl-3-oxo-hexa-decanoyl-ACP:NADP+ oxidoreductase (rxn05380_c), EC 1.1.1.0
   NADPH + H+ + 14-methyl-3-oxo-hexa-decanoyl-ACP => NADP + 14-methyl-3-hydroxy-hexa-decanoyl-ACP  (cytosol)

121. 14-methyl-3-hydroxy-hexa-decanoyl-ACP hydro-lyase (rxn05381_c), EC 4.2.1.0
   14-methyl-3-hydroxy-hexa-decanoyl-ACP => H2O + 14-methyl-trans-hexa-dec-2-enoyl-ACP  (cytosol)

122. 14-methyl-trans-hexa-dec-2-enoyl-ACP:NAD+ oxidoreductase (A-specific) (rxn05438_c), EC 1.3.1.0
   NADH + H+ + 14-methyl-trans-hexa-dec-2-enoyl-ACP => NAD + 14-methyl-hexa-decanoyl-ACP  (cytosol)
   Genes: 1122147_._4_._peg_._447

123. DNA replication (rxn13783_c)
   => DNA replication  (cytosol)
   Genes: (1122147_._4_._peg_._2231 or 1122147_._4_._peg_._2233 or 1122147_._4_._peg_._754) and 1122147_._4_._peg_._1506 and 1122147_._4_._peg_._1904 and 1122147_._4_._peg_._1905 and 1122147_._4_._peg_._1912 and 1122147_._4_._peg_._1928 and 1122147_._4_._peg_._1938 and 1122147_._4_._peg_._1939 and 1122147_._4_._peg_._1946 and 1122147_._4_._peg_._2774 and 1122147_._4_._peg_._2780 and 1122147_._4_._peg_._2867 and 1122147_._4_._peg_._3086 and 1122147_._4_._peg_._51 and 1122147_._4_._peg_._52 and 1122147_._4_._peg_._55 and 1122147_._4_._peg_._56 and 1122147_._4_._peg_._94

124. ATP:guanidinoethyyl-methyl-phosphate phosphotransferase (rxn03046_c), EC 2.7.3.7
   ATP + Guanidinoethyl methyl phosphate <=> ADP + H+ + N'-Phosphoguanidinoethyl methyl phosphate  (cytosol)
   Genes: 1122147_._4_._peg_._369

125. ATP:D-ribose-5-phosphate 1-phosphotransferase (rxn00771_c), EC 2.7.1.18
   ATP + H+ + ribose-5-phosphate <=> ADP + Ribose 1,5-bisphosphate  (cytosol)
   Genes: 1122147_._4_._peg_._2075

126. isopentadecanoyl-lipoteichoic acid synthesis (n=24), linked, glucose substituted (rxn10304_c), EC 2.4.1.52
   24 UDP-glucose + Isopentadecanoyllipoteichoic acid (n=24), linked, unsubstituted <=> 24 UDP + Isopentadecanoyllipoteichoic acid (n=24), linked, glucose substituted  (cytosol)
   Genes: 1122147_._4_._peg_._1779

127. isohexadecanoyl-phosphatidate cytidylyltransferase (rxn10225_c), EC 2.7.7.41
   CTP + 1,2-diisohexadecanoyl-sn-glycerol 3-phosphate <=> PPi + H+ + CDP-1,2-diisohexadecanoylglycerol  (cytosol)
   Genes: 1122147_._4_._peg_._1321

128. isohexadecanoyl-CDPdiacylglycerol:sn-glycerol-3-phosphate 3-phosphatidyltransferase (rxn10264_c), EC 2.7.8.5
   Glycerol-3-phosphate + CDP-1,2-diisohexadecanoylglycerol <=> CMP + Diisohexadecanoylphosphatidylglycerophosphate  (cytosol)
   Genes: 1122147_._4_._peg_._899

129. rxn03463 (rxn03463_c), EC 2.4.99.8
   CMP-N-acetylneuraminate + GT1a <=> CMP + H+ + GQ1  (cytosol)
   Genes: 1122147_._4_._peg_._2876

130. Acylneuraminyl hydrolase (rxn03465_c), EC 3.2.1.18
   Neu5Ac + GT1b <=> H2O + GQ1  (cytosol)
   Genes: 1122147_._4_._peg_._2469 or 1122147_._4_._peg_._2994 or 1122147_._4_._peg_._371

131. Lactose galactohydrolase (rxn00816_c), EC 3.2.1.108, 3.2.1.23
   H2O + LACT <=> D-Glucose + Galactose  (cytosol)
   Genes: 1122147_._4_._peg_._1425 or (1122147_._4_._peg_._2376 or 1122147_._4_._peg_._2458 or 1122147_._4_._peg_._2699 or 1122147_._4_._peg_._2727 or 1122147_._4_._peg_._2906 or 1122147_._4_._peg_._3000 or 1122147_._4_._peg_._491) or 1122147_._4_._peg_._1424 or (1122147_._4_._peg_._2376 or 1122147_._4_._peg_._2458 or 1122147_._4_._peg_._2699 or 1122147_._4_._peg_._2727 or 1122147_._4_._peg_._2906 or 1122147_._4_._peg_._3000 or 1122147_._4_._peg_._491)

132. Maltodextrin glucosidase (maltopentaose) (rxn08934_c)
   H2O + Maltopentaose <=> D-Glucose + Maltotetraose  (cytosol)
   Genes: 1122147_._4_._peg_._1688 or 1122147_._4_._peg_._622

133. D-Glucose-1-phosphate:D-glucose-1-phosphate 6-phosphotransferase (rxn00013_c), EC 2.7.1.41
   2 H+ + 2 Glucose-1-phosphate <=> D-Glucose + D-glucose-1,6-biphosphate  (cytosol)
   Genes: 1122147_._4_._peg_._2962

134. Maltodextrin glucosidase (maltohexaose) (rxn08935_c)
   H2O + Maltohexaose <=> D-Glucose + Maltopentaose  (cytosol)
   Genes: 1122147_._4_._peg_._1688 or 1122147_._4_._peg_._622

135. Maltodextrin glucosidase (maltotetraose) (rxn08933_c)
   H2O + Maltotetraose <=> D-Glucose + Amylotriose  (cytosol)
   Genes: 1122147_._4_._peg_._1688 or 1122147_._4_._peg_._622

136. D-glucose aldose-ketose-isomerase (rxn00223_c), EC 5.3.1.5
   D-Glucose <=> D-Fructose  (cytosol)
   Genes: 1122147_._4_._peg_._2099

137. ATP:D-fructose 6-phosphotransferase (rxn00547_c), EC 2.7.1.1, 2.7.1.4
   ATP + D-Fructose <=> ADP + H+ + D-fructose-6-phosphate  (cytosol)
   Genes: 1122147_._4_._peg_._137 or 1122147_._4_._peg_._2476 or 1122147_._4_._peg_._2756

138. ITP:D-fructose-6-phosphate 1-phosphotransferase (rxn00557_c), EC 2.7.1.11
   ITP + D-fructose-6-phosphate <=> H+ + IDP + D-fructose-1,6-bisphosphate  (cytosol)
   Genes: 1122147_._4_._peg_._1878 or 1122147_._4_._peg_._2896

139. UTP:D-fructose-6-phosphate 1-phosphotransferase (rxn00556_c), EC 2.7.1.11
   UTP + D-fructose-6-phosphate <=> UDP + H+ + D-fructose-1,6-bisphosphate  (cytosol)
   Genes: 1122147_._4_._peg_._1878 or 1122147_._4_._peg_._2896